Phosphatidylethanolamine Biosynthesis PE(15:0/16:1(9Z)) (SMP0082292, PW083310)

Organism: Bos taurus
Category: Metabolite Pathway / Metabolic
Propagated by homology from SMP0015118

Summary:
Phosphatidylethanolamines (PE) are a class of phospholipids that incorporate a phosphoric acid headgroup into a diacylglycerol backbone. They are the second most abundant phospholipid in eukaryotic cell membranes, and contrary to phosphatidylcholine, it is concentrated with phosphatidylserine in the cell membrane's inner leaflet. In the visualization, all enzymes that are dark green in colour are membrane-localized. The first pathway synthesizes phosphatidylethanolamine from ethanolamine via the Kennedy pathway. First, the cytosol-localized enzyme choline/ethanolamine kinase catalyzes the conversion of choline into phosphocholine. Second, choline-phosphate cytidylyltransferase, localized to the endoplasmic reticulum membrane, catalyzes the conversion of phosphocholine to CDP-choline. Last, choline/ethanolaminephosphotransferase catalyzes phosphatidylcholine biosynthesis from CDP-choline. It requires either magnesium or manganese ions as cofactors. Phosphatidylethanolamine is also synthesized from phosphatidylserine at the mitochondrial inner membrane by phosphatidylserine decarboxylase. Phosphatidylserine, itself, is synthesized using a base-exchange reaction with phosphatidylcholine. This reaction is catalyzed by phosphatidylserine synthase which is located in the endoplasmic reticulum membrane.

Reactions:
1. Ethanolamine + Adenosine triphosphate => Adenosine diphosphate + Hydrogen Ion + O-Phosphoethanolamine; catalyst: Choline kinase alpha (CHKA); EC 2.7.1.82
2. Cytidine triphosphate + O-Phosphoethanolamine => CDP-Ethanolamine + Pyrophosphate; catalyst: Ethanolamine-phosphate cytidylyltransferase (PCYT2); EC 2.7.7.14
3. CDP-Ethanolamine + DG(15:0/16:1(9Z)/0:0) => Cytidine monophosphate + PE(15:0/16:1(9Z)); catalyst: Ethanolaminephosphotransferase 1 (SELENOI)
4. Transport: PE(15:0/16:1(9Z)) [Endoplasmic Reticulum Membrane] => PE(15:0/16:1(9Z)) [Mitochondrial Inner Membrane]
5. L-Serine + PC(15:0/16:1(9Z)) => PS(15:0/16:1(9Z)) + Choline; catalyst: Phosphatidylserine synthase 1 (PTDSS1); EC 2.7.8.-
6. Transport: PS(15:0/16:1(9Z)) [Endoplasmic Reticulum Membrane] => PS(15:0/16:1(9Z)) [Mitochondrial Inner Membrane]
7. PS(15:0/16:1(9Z)) => PE(15:0/16:1(9Z)) + Carbon dioxide; catalyst: Phosphatidylserine decarboxylase proenzyme, mitochondrial (PISD)

Linked pathways:
Phosphatidylcholine Biosynthesis via PC(15:0/16:1(9Z))

Proteins:
Phosphatidylserine decarboxylase proenzyme, mitochondrial (PISD, Q58DH2); Ethanolamine-phosphate cytidylyltransferase (PCYT2, Q5EA75); Choline kinase alpha (CHKA, F1MI39); Phosphatidylserine synthase 1 (PTDSS1, Q2KHY9); Ethanolaminephosphotransferase 1 (SELENOI, Q17QM4)

Metabolites:
Adenosine diphosphate; Adenosine triphosphate; CDP-Ethanolamine; Carbon dioxide; Choline; Cytidine monophosphate; Cytidine triphosphate; DG(15:0/16:1(9Z)/0:0); Ethanolamine; Hydrogen Ion; L-Serine; O-Phosphoethanolamine; PC(15:0/16:1(9Z)); PE(15:0/16:1(9Z)); PS(15:0/16:1(9Z)); Pyrophosphate

References:
PMID 19393038, PMID 16305752, PMID 6859873